One subsystem of target_model_temp_malcoa (kaist-sbml/gem), a genome-scale metabolic model of an organism or community that the file does not name: 18 reactions and 58 genes.

- 2-Oxoadipate + CoA + NAD+ -> Glutaryl-CoA + NADH + CO2 in the cytoplasm. 2-Oxoadipate:lipoamde 2-oxidoreductase(decarboxylating and acceptor-succinylating), encoded by (SVEN_RS17720 and SVEN_RS09060 and SVEN_RS24635) or (SVEN_RS34225 and SVEN_RS34090 and SVEN_RS18435 and SVEN_RS09060) or SVEN_RS22785 or SVEN_RS00720 or SVEN_RS09055 or SVEN_RS18435.
- Glutaryl-CoA + H+ + FAD -> Crotonoyl-CoA + CO2 + FADH2 in the cytoplasm. glutaryl-CoA dehydrogenase (citosol) (EC 1.3.8.6, 1.3.99.7), encoded by SVEN_RS01600 or SVEN_RS06385 or SVEN_RS12600 or SVEN_RS29565 or SVEN_RS03955 or SVEN_RS31240 or SVEN_RS29605 or SVEN_RS12640 or SVEN_RS04970 or SVEN_RS27655 or SVEN_RS32075.
- (S)-3-Hydroxybutanoyl-CoA <-> Crotonoyl-CoA + H2O in the cytoplasm. 3-hydroxyacyl-CoA dehydratase (3-hydroxybutanoyl-CoA) (EC 4.2.1.150, 4.2.1.17, 4.2.1.55), encoded by SVEN_RS05795 or SVEN_RS24990 or SVEN_RS17830 or SVEN_RS31270 or SVEN_RS28905 or SVEN_RS31775.
- ATP + L-Aspartate <-> ADP + 4-Phospho-L-aspartate in the cytoplasm. aspartate kinase (EC 2.7.2.4), encoded by SVEN_RS16675.
- Phosphate + L-Aspartate 4-semialdehyde + NADP+ <-> NADPH + 4-Phospho-L-aspartate + H+ in the cytoplasm. aspartate-semialdehyde dehydrogenase (EC 1.2.1.11), encoded by SVEN_RS11950 or SVEN_RS16670.
- NADP+ + L-Homoserine <-> H+ + NADPH + L-Aspartate 4-semialdehyde in the cytoplasm. homoserine dehydrogenase (NADPH) (EC 1.1.1.3), encoded by SCO0420 or SVEN_RS24840.
- Pyruvate + L-Aspartate 4-semialdehyde -> 2 H2O + H+ + 2,3-Dihydrodipicolinate in the cytoplasm. dihydrodipicolinate synthase, encoded by SVEN_RS32825 or SVEN_RS26765 or SVEN_RS07575.
- 2,3-Dihydrodipicolinate + NADPH + H+ -> NADP+ + 2,3,4,5-Tetrahydrodipicolinate in the cytoplasm. dihydrodipicolinate reductase (NADPH) (EC 1.3.1.26), encoded by SVEN_RS26740.
- 2,3,4,5-Tetrahydrodipicolinate + Succinyl-CoA + H2O -> N-Succinyl-2-L-amino-6-oxoheptanedioate + CoA in the cytoplasm. tetrahydrodipicolinate succinylase (EC 2.3.1.117), encoded by SVEN_RS07585.
- N-Succinyl-LL-2,6-diaminoheptanedioate + 2-Oxoglutarate <-> L-Glutamate + N-Succinyl-2-L-amino-6-oxoheptanedioate in the cytoplasm. succinyldiaminopimelate transaminase (EC 2.6.1.17), encoded by SVEN_RS27175 or SVEN_RS05725 or SVEN_RS31975 or SVEN_RS34995 or SVEN_RS01080 or SVEN_RS26500 or SVEN_RS30585 or SVEN_RS22390.
- L-Homoserine + ATP -> O-Phospho-L-homoserine + ADP + H+ in the cytoplasm. homoserine kinase (EC 2.7.1.39), encoded by SVEN_RS24850.
- O-Phospho-L-homoserine + H2O -> L-Threonine + Phosphate in the cytoplasm. threonine synthase (EC 4.2.3.1), encoded by SVEN_RS23535 or SVEN_RS24845 or SVEN_RS20070.
- L-Threonine -> Glycine + Acetaldehyde in the cytoplasm. Threonine aldolase, encoded by SVEN_RS03510 or SVEN_RS24890 or SVEN_RS22395 or SVEN_RS25515.
- H2O + N-Succinyl-LL-2,6-diaminoheptanedioate -> Succinate + LL-2,6-Diaminoheptanedioate in the cytoplasm. succinyl-diaminopimelate desuccinylase (EC 3.5.1.18), encoded by SVEN_RS23760.
- LL-2,6-Diaminoheptanedioate <-> meso-2,6-Diaminoheptanedioate in the cytoplasm. diaminopimelate epimerase (EC 5.1.1.7), encoded by SVEN_RS27145.
- H+ + meso-2,6-Diaminoheptanedioate -> CO2 + L-Lysine in the cytoplasm. diaminopimelate decarboxylase (EC 4.1.1.20), encoded by SVEN_RS31015 or SVEN_RS01660 or SVEN_RS24835.
- L-Lysine + H+ -> CO2 + 1,5-Diaminopentane in the cytoplasm. lysine decarboxylase (EC 4.1.1.18), encoded by SVEN_RS03135.
- L-Allo-threonine -> Acetaldehyde + Glycine in the cytoplasm. L-allo-Threonine Aldolase, encoded by SVEN_RS03510 or SVEN_RS24890 or SVEN_RS22395 or SVEN_RS25515.

Subsystem: Threonine and Lysine Metabolism